# Bacterial secretion system - Methanosarcina sp. 795
KEGG pathway metw03070
Organism: Methanosarcina sp. 795 (Prokaryotes > Archaea > Methanobacteriota > Methanosarcina)
Derived from the reference map by orthology, which does not show that the pathway is active here.
Only part of this genome's gene assignments is listed here.
Class: Environmental Information Processing > Membrane transport

Genes
AAY43_12450: hypothetical protein [K03116]
